Pathway: Bacterial secretion system - Bradyrhizobium sp. ORS 285
KEGG pathway bro03070
Organism: Bradyrhizobium sp. ORS 285 (Prokaryotes > Bacteria > Alphaproteobacteria > Bradyrhizobium)
Projected from a reference pathway through KEGG orthologs, so not all of it need apply to this organism.
Class: Environmental Information Processing > Membrane transport

[Genes]
- BepC (BRAD285_3486): Outer membrane efflux protein BepC [K12340]
- BepC (BRAD285_4670): Outer membrane efflux protein BepC [K12340]
- BRAD285_6470: putative HlyD family secretion protein [K11003]
- BRAD285_4566: putative HlyD family secretion protein [K11003]
- BRAD285_6471: Toxin secretion ABC transporter (ATP-binding and membrane protein); hlyB-like protein [K11004]
- BRAD285_4567: Toxin secretion ABC transporter (ATP-binding and membrane protein); hlyB-like protein [K11004]
- rhcJ (BRAD285_1258): RhcJ protein [K03222]
- rhcR (BRAD285_1267): RhcR protein [K03226]
- BRAD285_1268: putative translocation protein y4yM [K03227]
- rhcT (BRAD285_1269): RhcT protein [K03228]
- rhcU (BRAD285_1270): RhcU protein [K03229]
- BRAD285_1115: putative Type III secretion inner membrane protein similar to y4yR (RhcV protein) [K03230]
- rhcN (BRAD285_1263): RhcN protein [K03224; EC 7.4.2.8]
- rhcQ (BRAD285_1265): RhcQ protein [K03225]
- nolV (BRAD285_1262): Nodulation protein nolV [K03223]
- BRAD285_1041: Putative general secretion pathway protein D [K02453]
- BRAD285_1061: Putative General secretion pathway protein D [K02453]
- BRAD285_1044: putative general secretion pathway protein F [K02455]
- gspF (BRAD285_1063): General secretion pathway protein F [K02455]
- BRAD285_1045: putative General secretion pathway protein G precursor (PilD-dependent protein pddA) [K02456]
- gspG (BRAD285_1064): General secretion pathway protein G [K02456]
- BRAD285_1046: putative General secretion pathway protein H [K02457]
- BRAD285_1065: putative General secretion pathway protein H, GspH [K02457]
- BRAD285_1047: putative general secretion pathway protein I signal peptide [K02458]
- BRAD285_1066: putative General secretion pathway protein I, GspI [K02458]
- BRAD285_1048: putative General secretion pathway protein J [K02459]
- BRAD285_1067: putative General secretion pathway protein J, GspJ [K02459]
- BRAD285_1049: putative general secretion pathway protein K [K02460]
- BRAD285_1068: Putative General secretion pathway protein K, GspK [K02460]
- BRAD285_1050: putative General secretion pathway protein L [K02461]
- BRAD285_1069: putative General secretion pathway protein L, GspL [K02461]
- BRAD285_1051: putative General secretion pathway protein M [K02462]
- BRAD285_1070: putative General secretion pathway protein M, GspM [K02462]
- BRAD285_1043: General secretion pathway protein E [K02454; EC 7.4.2.8]
- gspE (BRAD285_1062): General secretion pathway protein E [K02454; EC 7.4.2.8]
- secD (BRAD285_3347): Protein-export membrane protein secD [K03072]
- secF (BRAD285_3348): Protein-export membrane protein secF [K03074]
- BRAD285_2798: putative preprotein translocase secE subunit (modular protein) [K03073]
- BRAD285_3272: putative Protein-export membrane protein, secG-like [K03075]
- secY (BRAD285_2836): Preprotein translocase secY subunit [K03076]
- yajC (BRAD285_3346): protein export membrane protein YajC [K03210]
- oaxA (BRAD285_0279): Membrane protein insertase YidC [K03217]
- secA (BRAD285_0058): Preprotein translocase secA subunit [K03070; EC 7.4.2.8]
- ftsY (BRAD285_7259): Cell division transporter substrate-binding protein FtsY (Signal recognition particle receptor) [K03110]
- secB (BRAD285_7481): protein-export protein [K03071]
- ffh (BRAD285_7289): 4.5S-RNP protein, GTP-binding export factor, part of signal recognition particle with 4.5 RNA, ffh family (fifty four homolog) [K03106; EC 3.6.5.4]
- BRAD285_3336: putative Sec-independent protein translocase protein TatA [K03116]
- BRAD285_3337: putative sec-independent protein secretion pathway component TatB [K03117]
- BRAD285_3338: putative Sec-independent protein translocase protein TatC [K03118]
- BRAD285_0294: putative Conjugal transfer protein traG [K03205; EC 7.4.2.8]
- BRAD285_6524: putative Conjugal transfer protein traG [K03205; EC 7.4.2.8]
